One subsystem of Published model iRC1080, a genome-scale metabolic model of an organism that the file does not name: 4 reactions and 5 genes.
The model file names no subsystems; reactions are grouped by the subsystem or pathway that their identifiers have in BiGG, VMH, KEGG or MetaCyc, so a group may be only a fragment of its pathway.

reaction | equation | compartment | EC | gene rule | PMID
dihydroxy-acid dehydratase, chloroplast | (R)-2,3-Dihydroxy-3-methylpentanoate -> (S)-3-Methyl-2-oxopentanoate + H2O | chloroplast | 4.2.1.9 | CRv4_Au5.s4.g11753.t1 | -
ketol-acid reductoisomerase | (S)-2-Aceto-2-hydroxybutanoate <-> (R)-3-Hydroxy-3-methyl-2-oxopentanoate | chloroplast | 1.1.1.86, 5.4.99.3 | CRv4_Au5.s10.g343.t1 | -
threonine ammonia-lyase | L-Threonine -> 2-Oxobutanoate + Ammonium | chloroplast | 4.3.1.19 | CRv4_Au5.s2.g8272.t1 | -
valine---tRNA ligase, chloroplast | ATP + tRNA(Val) + L-Valine -> AMP + Diphosphate + L-Valyl-tRNA(Val) | chloroplast | 6.1.1.9 | CRv4_Au5.s12.g3806.t1 or CRv4_Au5.s7.g14442.t1 | -

Genes: CRv4_Au5.s4.g11753.t1, CRv4_Au5.s10.g343.t1, CRv4_Au5.s2.g8272.t1, CRv4_Au5.s12.g3806.t1, CRv4_Au5.s7.g14442.t1

Subsystem: Valine, leucine and isoleucine biosynthesis